352_or_mb1_mdr_rdr_dp_mb2_lib_bz_fix (JorgeAEP/JorgeEspejel_MasterThesis): Glutamate metabolism
Organism: an organism or community that the file does not name
6 reactions and 8 genes.
The model file names no subsystems; reactions are grouped by the subsystem or pathway that their identifiers have in BiGG, VMH, KEGG or MetaCyc, so a group may be only a fragment of its pathway.

reaction | equation | compartment | EC | gene rule | PMID
GLUNpp: Glutaminase | L-Glutamine + H2O => L-Glutamate + Ammonium | periplasm | 1.4.1.13, 1.4.7.1, 3.5.1.2, 3.5.1.38, 4.3.3.6, 6.3.4.2, 6.3.5.2, 6.3.5.4, 6.3.5.5 | HDIOOA_00375 or HDIOOA_02553 | -
GLNS: Glutamine synthetase | ATP + L-Glutamate + Ammonium => ADP + L-Glutamine + H+ + Phosphate | cytosol | 6.3.1.2 | HDIOOA_03231 or HDIOOA_04627 or HDIOOA_04883 | -
GLUSx: Glutamate synthase  NADH2 | 2-Oxoglutarate + L-Glutamine + H+ + Nicotinamide adenine dinucleotide - reduced => 2 L-Glutamate + Nicotinamide adenine dinucleotide | cytosol | 1.4.1.14 | HDIOOA_02003 and HDIOOA_02004 | -
GLUDxi: Glutamate dehydrogenase  NAD | L-Glutamate + H2O + Nicotinamide adenine dinucleotide <=> 2-Oxoglutarate + H+ + Nicotinamide adenine dinucleotide - reduced + Ammonium | cytosol | 1.4.1.2, 1.4.1.3, 1.4.1.4 | HDIOOA_01182 | -
GLUDy: Glutamate dehydrogenase (NADP) | L-Glutamate + H2O + Nicotinamide adenine dinucleotide phosphate <=> 2-Oxoglutarate + H+ + Nicotinamide adenine dinucleotide phosphate - reduced + Ammonium | cytosol | 1.4.1.13, 1.4.1.3, 1.4.1.4 | HDIOOA_01182 | -
GLUSy: Glutamate synthase (NADPH) | 2-Oxoglutarate + L-Glutamine + H+ + Nicotinamide adenine dinucleotide phosphate - reduced => 2 L-Glutamate + Nicotinamide adenine dinucleotide phosphate | cytosol | 1.4.1.13 | HDIOOA_02004 or (HDIOOA_02003 and HDIOOA_02004) | -